A KEGG organism pathway
Organism: Leucobacter insecticola (Prokaryotes > Bacteria > Actinomycetota > Leucobacter)
Derived from the reference map by orthology, which does not show that the pathway is active here.

## Reaction sequence 1
1) GTP => 2,5-Diamino-6-(5-phospho-D-ribosylamino)pyrimidin-4(3H)-one. GTP + 4 H2O <=> Formate + 2,5-Diamino-6-(5-phospho-D-ribosylamino)pyrimidin-4(3H)-one + 2 Orthophosphate (R00425, EC 3.5.4.25). Catalysed by 3,4-dihydroxy 2-butanone 4-phosphate synthase / GTP cyclohydrolase II: ribA (G7067_03670).
2) 2,5-Diamino-6-(5-phospho-D-ribosylamino)pyrimidin-4(3H)-one => 5-Amino-6-(5'-phosphoribosylamino)uracil. 2,5-Diamino-6-(5-phospho-D-ribosylamino)pyrimidin-4(3H)-one + H2O <=> 5-Amino-6-(5'-phosphoribosylamino)uracil + Ammonia (R03459, EC 3.5.4.26). Catalysed by diaminohydroxyphosphoribosylaminopyrimidine deaminase / 5-amino-6-(5-phosphoribosylamino)uracil reductase: G7067_03680, G7067_03685.
3) 5-Amino-6-(5'-phosphoribosylamino)uracil => 5-Amino-6-(5'-phospho-D-ribitylamino)uracil. 5-Amino-6-(5'-phospho-D-ribitylamino)uracil + NADP+ <=> 5-Amino-6-(5'-phosphoribosylamino)uracil + NADPH + H+ (R03458, EC 1.1.1.193). Catalysed by diaminohydroxyphosphoribosylaminopyrimidine deaminase / 5-amino-6-(5-phosphoribosylamino)uracil reductase: G7067_03680, G7067_03685.
4) 5-Amino-6-(5'-phospho-D-ribitylamino)uracil => 5-Amino-6-(1-D-ribitylamino)uracil. 5-Amino-6-(5'-phospho-D-ribitylamino)uracil + H2O <=> 5-Amino-6-(1-D-ribitylamino)uracil + Orthophosphate (R07280, EC 3.1.3.104). Catalysed by 5-amino-6-(5-phospho-D-ribitylamino)uracil phosphatase: G7067_01235.
5) New starting compound: D-Ribulose 5-phosphate => L-3,4-Dihydroxybutan-2-one 4-phosphate. D-Ribulose 5-phosphate <=> L-3,4-Dihydroxybutan-2-one 4-phosphate + Formate (R07281, EC 4.1.99.12). Catalysed by 3,4-dihydroxy 2-butanone 4-phosphate synthase / GTP cyclohydrolase II: ribA.
6) 5-Amino-6-(1-D-ribitylamino)uracil + L-3,4-Dihydroxybutan-2-one 4-phosphate => 6,7-Dimethyl-8-(D-ribityl)lumazine. 5-Amino-6-(1-D-ribitylamino)uracil + L-3,4-Dihydroxybutan-2-one 4-phosphate <=> 6,7-Dimethyl-8-(D-ribityl)lumazine + 2 H2O + Orthophosphate (R04457, EC 2.5.1.78). Catalysed by 6,7-dimethyl-8-ribityllumazine synthase: G7067_03665.
7) 6,7-Dimethyl-8-(D-ribityl)lumazine => Riboflavin. 2 6,7-Dimethyl-8-(D-ribityl)lumazine <=> Riboflavin + 5-Amino-6-(1-D-ribitylamino)uracil (R00066, EC 2.5.1.9). Catalysed by riboflavin synthase: G7067_03675.
8) Riboflavin => FMN. ATP + Riboflavin <=> ADP + FMN (R00549, EC 2.7.1.26). Catalysed by riboflavin kinase / FMN adenylyltransferase: G7067_05045.
9) FMN => FAD. ATP + FMN <=> Diphosphate + FAD (R00161, EC 2.7.7.2). Catalysed by riboflavin kinase / FMN adenylyltransferase: G7067_05045.

## Reaction sequence 2
1) UMP <=> UDP. ATP + UMP <=> ADP + UDP (R00158, EC 2.7.4.22). Catalysed by uridylate kinase: G7067_10750.
2) UDP <=> UTP. ATP + UDP <=> ADP + UTP (R00156, EC 2.7.4.6). Catalysed by nucleoside-diphosphate kinase: ndk (G7067_08995).
3) UTP => CTP. ATP + UTP + Ammonia <=> ADP + Orthophosphate + CTP (R00571, EC 6.3.4.2). Catalysed by CTP synthase: G7067_05515. Alternatively: ATP + UTP + L-Glutamine + H2O <=> ADP + Orthophosphate + CTP + L-Glutamate (R00573, EC 6.3.4.2). Catalysed by CTP synthase: G7067_05515.
4) CTP <=> CDP. ATP + CDP <=> ADP + CTP (R00570, EC 2.7.4.6). Catalysed by nucleoside-diphosphate kinase: ndk.

## Reaction sequence 3
1) Pantothenate => D-4'-Phosphopantothenate. ATP + Pantothenate <=> ADP + D-4'-Phosphopantothenate (R03018, EC 2.7.1.33). Catalysed by type I pantothenate kinase: G7067_06195.
2) D-4'-Phosphopantothenate => (R)-4'-Phosphopantothenoyl-L-cysteine. CTP + D-4'-Phosphopantothenate + L-Cysteine <=> CMP + Diphosphate + (R)-4'-Phosphopantothenoyl-L-cysteine (R04231, EC 6.3.2.5). Catalysed by phosphopantothenoylcysteine decarboxylase / phosphopantothenate---cysteine ligase: G7067_11015.
3) (R)-4'-Phosphopantothenoyl-L-cysteine => Pantetheine 4'-phosphate. (R)-4'-Phosphopantothenoyl-L-cysteine <=> Pantetheine 4'-phosphate + CO2 (R03269, EC 4.1.1.36). Catalysed by phosphopantothenoylcysteine decarboxylase / phosphopantothenate---cysteine ligase: G7067_11015.
4) Pantetheine 4'-phosphate => Dephospho-CoA. ATP + Pantetheine 4'-phosphate <=> Diphosphate + Dephospho-CoA (R03035, EC 2.7.7.3). Catalysed by pantetheine-phosphate adenylyltransferase: coaD (G7067_10195).
5) Dephospho-CoA => CoA. ATP + Dephospho-CoA <=> ADP + CoA (R00130, EC 2.7.1.24). Catalysed by dephospho-CoA kinase: G7067_08350.

## Reaction sequence 4
1) Octanoyl-[acp] => [Lipoyl-carrier protein E2]-N6-octanoyl-L-lysine. Octanoyl-[acp] + Lipoyl-carrier protein E2 <=> [Lipoyl-carrier protein E2]-N6-octanoyl-L-lysine + Acyl-carrier protein (R12427, EC 2.3.1.181). Catalysed by lipoyl(octanoyl) transferase: lipB (G7067_12395).
2) [Lipoyl-carrier protein E2]-N6-octanoyl-L-lysine => Enzyme N6-(dihydrolipoyl)lysine. [Lipoyl-carrier protein E2]-N6-octanoyl-L-lysine + [Fe-S] cluster scaffold protein carrying a [4Fe-4S]2+ cluster + 2 S-Adenosyl-L-methionine + 2 Reduced [2Fe-2S] ferredoxin + 8 H+ <=> Enzyme N6-(dihydrolipoyl)lysine + [Fe-S] cluster scaffold protein + 2 Hydrogen sulfide + 4 Fe2+ + 2 L-Methionine + 2 5'-Deoxyadenosine + 2 Oxidized [2Fe-2S] ferredoxin (R12423, EC 2.8.1.8). Catalysed by lipoyl synthase: lipA (G7067_12400).
3) From the substrate of step 1: Octanoyl-[acp] => [Glycine cleavage system H]-N6-octanoyl-L-lysine. Octanoyl-[acp] + Glycine cleavage system H <=> [Glycine cleavage system H]-N6-octanoyl-L-lysine + Acyl-carrier protein (R12428, EC 2.3.1.181). Catalysed by lipoyl(octanoyl) transferase: lipB.
4) [Glycine cleavage system H]-N6-octanoyl-L-lysine => Dihydrolipoylprotein. [Glycine cleavage system H]-N6-octanoyl-L-lysine + [Fe-S] cluster scaffold protein carrying a [4Fe-4S]2+ cluster + 2 S-Adenosyl-L-methionine + 2 Reduced [2Fe-2S] ferredoxin + 8 H+ <=> Dihydrolipoylprotein + [Fe-S] cluster scaffold protein + 2 Hydrogen sulfide + 4 Fe2+ + 2 L-Methionine + 2 5'-Deoxyadenosine + 2 Oxidized [2Fe-2S] ferredoxin (R12424, EC 2.8.1.8). Catalysed by lipoyl synthase: lipA.

## Reaction sequence 5 (genes listed for only part of it)
1) L-Glutamate => L-Glutamyl-tRNA(Glu). tRNA(Glu) + L-Glutamate + ATP <=> L-Glutamyl-tRNA(Glu) + Diphosphate + AMP (R05578, EC 6.1.1.17). Catalysed by glutamyl-tRNA synthetase: G7067_08460.
2) L-Glutamyl-tRNA(Glu) => (S)-4-Amino-5-oxopentanoate. L-Glutamyl-tRNA(Glu) + NADPH + H+ <=> (S)-4-Amino-5-oxopentanoate + tRNA(Glu) + NADP+ (R04109, EC 1.2.1.70). Catalysed by glutamyl-tRNA reductase: G7067_02870.
3) (S)-4-Amino-5-oxopentanoate => 5-Aminolevulinate. 5-Aminolevulinate <=> (S)-4-Amino-5-oxopentanoate (R02272, EC 5.4.3.8). Catalysed by glutamate-1-semialdehyde 2,1-aminomutase: G7067_02910.
4) 5-Aminolevulinate => Porphobilinogen. 2 5-Aminolevulinate <=> Porphobilinogen + 2 H2O (R00036, EC 4.2.1.24). Catalysed by porphobilinogen synthase: hemB (G7067_02905).
5) Porphobilinogen => Hydroxymethylbilane. 4 Porphobilinogen + H2O <=> Hydroxymethylbilane + 4 Ammonia (R00084, EC 2.5.1.61). Catalysed by hydroxymethylbilane synthase: hemC (G7067_02895).
6) Hydroxymethylbilane => Uroporphyrinogen III. Hydroxymethylbilane <=> Uroporphyrinogen III + H2O (R03165, EC 4.2.1.75). Catalysed by uroporphyrinogen-III synthase: G7067_02900, G7067_03495.
7) Uroporphyrinogen III => Coproporphyrinogen III. Uroporphyrinogen III <=> Coproporphyrinogen III + 4 CO2 (R03197, EC 4.1.1.37). Catalysed by uroporphyrinogen decarboxylase: hemE (G7067_02875).
8) Coproporphyrinogen III => Protoporphyrinogen IX. Reaction R03220 or R06895. No gene is listed for this step.
9) Protoporphyrinogen IX => Protoporphyrin. Protoporphyrinogen IX + 3 Oxygen <=> Protoporphyrin + 3 Hydrogen peroxide (R03222, EC 1.3.3.4). Catalysed by protoporphyrinogen/coproporphyrinogen III oxidase: G7067_02880.
10) Protoporphyrin => Heme. Protoporphyrin + Fe2+ <=> Heme + 2 H+ (R00310, EC 4.98.1.1). Catalysed by protoporphyrin/coproporphyrin ferrochelatase: G7067_02890.

## Reaction sequence 6 (genes listed for only part of it)
1) L-Glutamyl-tRNA(Glu) => (S)-4-Amino-5-oxopentanoate. Reaction R04109 (G7067_02870), as in step 2 of reaction sequence 5.
2) (S)-4-Amino-5-oxopentanoate => 5-Aminolevulinate. Reaction R02272 (G7067_02910), as in step 3 of reaction sequence 5.
3) 5-Aminolevulinate => Porphobilinogen. Reaction R00036 (hemB), as in step 4 of reaction sequence 5.
4) Porphobilinogen => Hydroxymethylbilane. Reaction R00084 (hemC), as in step 5 of reaction sequence 5.
5) Hydroxymethylbilane => Uroporphyrinogen III. Reaction R03165 (G7067_02900, G7067_03495), as in step 6 of reaction sequence 5.
6) Uroporphyrinogen III => Coproporphyrinogen III. Reaction R03197 (hemE), as in step 7 of reaction sequence 5.
7) Coproporphyrinogen III => Coproporphyrin III. Coproporphyrinogen III + 3 Oxygen <=> Coproporphyrin III + 3 Hydrogen peroxide (R04178, EC 1.3.3.15). Catalysed by protoporphyrinogen/coproporphyrinogen III oxidase: G7067_02880.
8) Coproporphyrin III => Fe-coproporphyrin III. Fe-coproporphyrin III + 2 H+ <=> Coproporphyrin III + Fe2+ (R11329, EC 4.99.1.9). Catalysed by protoporphyrin/coproporphyrin ferrochelatase: G7067_02890.
9) Fe-coproporphyrin III => Heme. Reaction R11522. No gene is listed for this step.

## Reaction sequence 7 (genes listed for only part of it)
1) Chorismate <=> Isochorismate (R01717, EC 5.4.4.2). Catalysed by menaquinone-specific isochorismate synthase: G7067_03895.
2) Isochorismate => 2-Succinyl-5-enolpyruvyl-6-hydroxy-3-cyclohexene-1-carboxylate. Isochorismate + 2-Oxoglutarate <=> 2-Succinyl-5-enolpyruvyl-6-hydroxy-3-cyclohexene-1-carboxylate + CO2 (R08165, EC 2.2.1.9). Catalysed by 2-succinyl-5-enolpyruvyl-6-hydroxy-3-cyclohexene-1-carboxylate synthase: menD (G7067_03860).
3) 2-Succinyl-5-enolpyruvyl-6-hydroxy-3-cyclohexene-1-carboxylate => (1R,6R)-6-Hydroxy-2-succinylcyclohexa-2,4-diene-1-carboxylate. Reaction R08166. No gene is listed for this step.
4) (1R,6R)-6-Hydroxy-2-succinylcyclohexa-2,4-diene-1-carboxylate => 2-Succinylbenzoate. Reaction R04031. No gene is listed for this step.
5) 2-Succinylbenzoate => 2-Succinylbenzoyl-CoA. ATP + 2-Succinylbenzoate + CoA <=> AMP + Diphosphate + 2-Succinylbenzoyl-CoA (R04030, EC 6.2.1.26). Catalysed by o-succinylbenzoate---CoA ligase: G7067_03815.
6) 2-Succinylbenzoyl-CoA => 1,4-Dihydroxy-2-naphthoyl-CoA. Reaction R07263. No gene is listed for this step.
7) 1,4-Dihydroxy-2-naphthoyl-CoA => 1,4-Dihydroxy-2-naphthoate. 1,4-Dihydroxy-2-naphthoyl-CoA + H2O <=> 1,4-Dihydroxy-2-naphthoate + CoA (R07262, EC 3.1.2.28). Catalysed by 1,4-dihydroxy-2-naphthoyl-CoA hydrolase: G7067_08330.
8) 1,4-Dihydroxy-2-naphthoate + all-trans-Polyprenyl diphosphate => Demethylmenaquinol. all-trans-Polyprenyl diphosphate + 1,4-Dihydroxy-2-naphthoate <=> Demethylmenaquinol + Diphosphate + CO2 (R10757, EC 2.5.1.74). Catalysed by 1,4-dihydroxy-2-naphthoate polyprenyltransferase: G7067_03820.
9) Demethylmenaquinol => Menaquinol. Demethylmenaquinol + S-Adenosyl-L-methionine <=> Menaquinol + S-Adenosyl-L-homocysteine (R09736, EC 2.1.1.163). Catalysed by demethylmenaquinone methyltransferase / 2-methoxy-6-polyprenyl-1,4-benzoquinol methylase: ubiE (G7067_01340).

## Reaction sequence 8 (genes listed for only part of it)
1) L-Glutamine => Carbamoyl phosphate. 2 ATP + L-Glutamine + HCO3- + H2O <=> 2 ADP + Orthophosphate + L-Glutamate + Carbamoyl phosphate (R00575, EC 6.3.5.5). Catalysed by carbamoyl-phosphate synthase small subunit: carA (G7067_09600).
2) Carbamoyl phosphate => N-Carbamoyl-L-aspartate. Carbamoyl phosphate + L-Aspartate <=> Orthophosphate + N-Carbamoyl-L-aspartate (R01397, EC 2.1.3.2). Catalysed by aspartate carbamoyltransferase catalytic subunit: G7067_09615.
3) N-Carbamoyl-L-aspartate => (S)-Dihydroorotate. Reaction R01993. No gene is listed for this step.
4) (S)-Dihydroorotate => Orotate. (S)-Dihydroorotate + Quinone <=> Orotate + Hydroquinone (R01868, EC 1.3.5.2). Catalysed by dihydroorotate dehydrogenase: G7067_08685.
5) Orotate + 5-Phospho-alpha-D-ribose 1-diphosphate => Orotidine 5'-phosphate. Orotidine 5'-phosphate + Diphosphate <=> Orotate + 5-Phospho-alpha-D-ribose 1-diphosphate (R01870, EC 2.4.2.10). Catalysed by orotate phosphoribosyltransferase: G7067_01305.
6) Orotidine 5'-phosphate => UMP. Orotidine 5'-phosphate <=> UMP + CO2 (R00965, EC 4.1.1.23). Catalysed by orotidine-5'-phosphate decarboxylase: pyrF (G7067_09590).

## Reaction sequence 9 (genes listed for only part of it)
1) L-Aspartate => Iminoaspartate. L-Aspartate + Oxygen <=> Iminoaspartate + Hydrogen peroxide (R00481, EC 1.4.3.16). Catalysed by L-aspartate oxidase: G7067_13045.
2) Iminoaspartate => Quinolinate. Quinolinate + 2 H2O + Orthophosphate <=> Iminoaspartate + Glycerone phosphate (R04292, EC 2.5.1.72). Catalysed by quinolinate synthase: nadA (G7067_13050).
3) Quinolinate => Nicotinate D-ribonucleotide. Nicotinate D-ribonucleotide + Diphosphate + CO2 <=> Quinolinate + 5-Phospho-alpha-D-ribose 1-diphosphate (R03348, EC 2.4.2.19). Catalysed by nicotinate-nucleotide pyrophosphorylase (carboxylating): G7067_13040.
4) Nicotinate D-ribonucleotide => Deamino-NAD+. ATP + Nicotinate D-ribonucleotide <=> Diphosphate + Deamino-NAD+ (R03005, EC 2.7.7.18). Catalysed by nicotinate-nucleotide adenylyltransferase: G7067_08395.
5) Deamino-NAD+ => NAD+. Reaction R00189 or R00257. No gene is listed for this step.

## Reaction sequence 10 (genes listed for only part of it)
1) GTP => (8S)-3',8-Cyclo-7,8-dihydroguanosine 5'-triphosphate. GTP + S-Adenosyl-L-methionine + Reduced acceptor <=> (8S)-3',8-Cyclo-7,8-dihydroguanosine 5'-triphosphate + 5'-Deoxyadenosine + L-Methionine + Acceptor (R09394, EC 4.1.99.22). Catalysed by GTP 3',8-cyclase: moaA (G7067_12175).
2) (8S)-3',8-Cyclo-7,8-dihydroguanosine 5'-triphosphate => Precursor Z. (8S)-3',8-Cyclo-7,8-dihydroguanosine 5'-triphosphate + H2O <=> Precursor Z + Diphosphate (R11372, EC 4.6.1.17). Catalysed by cyclic pyranopterin monophosphate synthase: moaC (G7067_12205).
3) Precursor Z => Molybdopterin. Precursor Z + 2 Thiocarboxy-[sulfur-carrier protein] <=> Molybdopterin + 2 Sulfur-carrier protein (R09395, EC 2.8.1.12). Catalysed by molybdopterin synthase catalytic subunit: G7067_12185.
4) Molybdopterin => Adenylated molybdopterin. Reaction R09726. No gene is listed for this step.
5) Adenylated molybdopterin => Molybdoenzyme molybdenum cofactor. Adenylated molybdopterin + Molybdate <=> Molybdoenzyme molybdenum cofactor + AMP + H2O (R09735, EC 2.10.1.1). Catalysed by molybdopterin molybdotransferase: G7067_12100, G7067_12200.

## Reaction sequence 11 (genes listed for only part of it)
1) IMP => N6-(1,2-Dicarboxyethyl)-AMP. Reaction R01135. No gene is listed for this step.
2) N6-(1,2-Dicarboxyethyl)-AMP => AMP. N6-(1,2-Dicarboxyethyl)-AMP <=> Fumarate + AMP (R01083, EC 4.3.2.2). Catalysed by adenylosuccinate lyase: purB (G7067_02975).
3) AMP => ADP. ATP + AMP <=> 2 ADP (R00127, EC 2.7.4.3). Catalysed by adenylate kinase: G7067_06125.
4) ADP => ATP. ATP + NDP <=> ADP + Nucleoside triphosphate (R00331, EC 2.7.4.6). Catalysed by nucleoside-diphosphate kinase: ndk.

## Reaction sequence 12 (genes listed for only part of it)
1) Tetrahydrofolate => 5,10-Methylenetetrahydrofolate. 5,10-Methylenetetrahydrofolate + Glycine + H2O <=> Tetrahydrofolate + L-Serine (R00945, EC 2.1.2.1). Catalysed by glycine hydroxymethyltransferase: G7067_04335.
2) 5,10-Methylenetetrahydrofolate <=> 5,10-Methenyltetrahydrofolate. 5,10-Methylenetetrahydrofolate + NADP+ <=> 5,10-Methenyltetrahydrofolate + NADPH (R01220, EC 1.5.1.5). Catalysed by methylenetetrahydrofolate dehydrogenase (NADP+) / methenyltetrahydrofolate cyclohydrolase: G7067_04340.
3) 5,10-Methenyltetrahydrofolate <=> 10-Formyltetrahydrofolate. 5,10-Methenyltetrahydrofolate + H2O <=> 10-Formyltetrahydrofolate + H+ (R01655, EC 3.5.4.9). Catalysed by methylenetetrahydrofolate dehydrogenase (NADP+) / methenyltetrahydrofolate cyclohydrolase: G7067_04340.
4) 10-Formyltetrahydrofolate => Tetrahydrofolate. Reaction R00943. No gene is listed for this step.

## Reaction sequence 13 (genes listed for only part of it)
1) L-Valine <=> 3-Methyl-2-oxobutanoic acid. L-Valine + 2-Oxoglutarate <=> 3-Methyl-2-oxobutanoic acid + L-Glutamate (R01214, EC 2.6.1.42). Catalysed by branched-chain amino acid aminotransferase: G7067_07805.
2) 3-Methyl-2-oxobutanoic acid => 2-Dehydropantoate. 5,10-Methylenetetrahydrofolate + 3-Methyl-2-oxobutanoic acid + H2O <=> Tetrahydrofolate + 2-Dehydropantoate (R01226, EC 2.1.2.11). Catalysed by 3-methyl-2-oxobutanoate hydroxymethyltransferase: panB (G7067_04230).
3) 2-Dehydropantoate => (R)-Pantoate. Reaction R02472. No gene is listed for this step.
4) New starting compound: L-Aspartate => beta-Alanine. Reaction R00489. No gene is listed for this step.
5) (R)-Pantoate + beta-Alanine => Pantothenate. ATP + (R)-Pantoate + beta-Alanine <=> AMP + Diphosphate + Pantothenate (R02473, EC 6.3.2.1). Catalysed by pantoate--beta-alanine ligase: G7067_04225.

## Further reactions
  3-Ketoglutaryl-[acp] methyl ester => 3-Hydroxyglutaryl-[acp] methyl ester. 3-Ketoglutaryl-[acp] methyl ester + NADPH + H+ <=> 3-Hydroxyglutaryl-[acp] methyl ester + NADP+ (R10116, EC 1.1.1.100). Catalysed by 3-oxoacyl-[acyl-carrier protein] reductase: G7067_01060, G7067_08640, G7067_08810.
  3-Ketopimeloyl-[acp] methyl ester => 3-Hydroxypimeloyl-[acp] methyl ester. 3-Ketopimeloyl-[acp] methyl ester + NADPH + H+ <=> 3-Hydroxypimeloyl-[acp] methyl ester + NADP+ (R10120, EC 1.1.1.100). Catalysed by 3-oxoacyl-[acyl-carrier protein] reductase: G7067_01060, G7067_08640, G7067_08810.
  2-Methoxy-6-all-trans-polyprenyl-1,4-benzoquinol => 5-Methoxy-2-methyl-3-(all-trans-polyprenyl)benzene-1,4-diol. S-Adenosyl-L-methionine + 2-Methoxy-6-all-trans-polyprenyl-1,4-benzoquinol <=> S-Adenosyl-L-homocysteine + 5-Methoxy-2-methyl-3-(all-trans-polyprenyl)benzene-1,4-diol (R09737, EC 2.1.1.201). Catalysed by demethylmenaquinone methyltransferase / 2-methoxy-6-polyprenyl-1,4-benzoquinol methylase: ubiE.
  Cob(II)yrinate a,c diamide => Adenosyl cobyrinate a,c diamide. 2 ATP + 2 Cob(II)yrinate a,c diamide + [Reduced NADPH---hemoprotein reductase] <=> 2 Triphosphate + 2 Adenosyl cobyrinate a,c diamide + [Oxidized NADPH---hemoprotein reductase] (R12184, EC 2.5.1.17). Catalysed by cob(I)alamin adenosyltransferase: G7067_11775.
  L-Formylkynurenine => L-Kynurenine. L-Formylkynurenine + H2O <=> Formate + L-Kynurenine (R01959, EC 3.5.1.9). Catalysed by arylformamidase: G7067_01680.
  3-Hydroxy-L-kynurenine => 3-Hydroxyanthranilate. 3-Hydroxy-L-kynurenine + H2O <=> 3-Hydroxyanthranilate + L-Alanine (R02668, EC 3.7.1.3). Catalysed by kynureninase: kynU (G7067_01685).
  D-Fructose 6-phosphate => D-Mannose 6-phosphate. D-Mannose 6-phosphate <=> D-Fructose 6-phosphate (R00772, EC 5.3.1.8). Catalysed by mannose-6-phosphate isomerase: manA (G7067_04795).
  7,8-Dihydroneopterin => 6-(Hydroxymethyl)-7,8-dihydropterin. 7,8-Dihydroneopterin <=> Glycolaldehyde + 6-(Hydroxymethyl)-7,8-dihydropterin (R03504, EC 4.1.2.25). Catalysed by 7,8-dihydroneopterin aldolase/epimerase/oxygenase: folB (G7067_13635).
  6-(Hydroxymethyl)-7,8-dihydropterin => Dihydropteroate. 6-(Hydroxymethyl)-7,8-dihydropterin + 4-Aminobenzoate <=> Dihydropteroate + H2O (R03066, EC 2.5.1.15). Catalysed by dihydropteroate synthase: folP (G7067_13640).
  6-Hydroxymethyl-7,8-dihydropterin diphosphate => Dihydropteroate. 6-Hydroxymethyl-7,8-dihydropterin diphosphate + 4-Aminobenzoate <=> Diphosphate + Dihydropteroate (R03067, EC 2.5.1.15). Catalysed by dihydropteroate synthase: folP.
  D-Glucose 1-phosphate => UDP-glucose. UTP + D-Glucose 1-phosphate <=> Diphosphate + UDP-glucose (R00289, EC 2.7.7.9). Catalysed by UTP--glucose-1-phosphate uridylyltransferase: G7067_00360.
  2-Oxo-3-hydroxy-4-phosphobutanoate <=> O-Phospho-4-hydroxy-L-threonine. O-Phospho-4-hydroxy-L-threonine + 2-Oxoglutarate <=> 2-Oxo-3-hydroxy-4-phosphobutanoate + L-Glutamate (R05085, EC 2.6.1.52). Catalysed by phosphoserine aminotransferase: G7067_00460.
  3-Aminopropanal => beta-Alanine. 3-Aminopropanal + NAD+ + H2O <=> beta-Alanine + NADH + H+ (R00904, EC 1.2.1.3). Catalysed by aldehyde dehydrogenase (NAD+): G7067_05070.
  D-Ribose 5-phosphate + D-Glyceraldehyde 3-phosphate + L-Glutamine => Pyridoxal phosphate. D-Ribose 5-phosphate + D-Glyceraldehyde 3-phosphate + L-Glutamine <=> Pyridoxal phosphate + L-Glutamate + 3 H2O + Orthophosphate (R10089, EC 4.3.3.6). Catalysed by pyridoxal 5'-phosphate synthase pdxS subunit: pdxS (G7067_12500).
  Chorismate => 4-Amino-4-deoxychorismate. Chorismate + L-Glutamine <=> 4-Amino-4-deoxychorismate + L-Glutamate (R01716, EC 2.6.1.85). Catalysed by para-aminobenzoate synthetase component I: G7067_09930.
  Heme => Heme O. Heme + H2O + trans,trans-Farnesyl diphosphate <=> Heme O + Diphosphate (R07411, EC 2.5.1.141). Catalysed by heme o synthase: G7067_08890.
  Heme O => Heme A. Heme O + H2O + 2 Acceptor <=> Heme A + 2 Reduced acceptor (R07412, EC 1.17.99.9). Catalysed by heme a synthase: G7067_08880.
  GTP => 7,8-Dihydroneopterin 3'-triphosphate. GTP + H2O <=> 7,8-Dihydroneopterin 3'-triphosphate + Formate (R00424, EC 3.5.4.16). Catalysed by GTP cyclohydrolase IA: folE (G7067_13645).
  NAD+ => NADP+. ATP + NAD+ <=> ADP + NADP+ (R00104, EC 2.7.1.23). Catalysed by NAD+ kinase: G7067_05500.
  Enzyme N6-(dihydrolipoyl)lysine <=> Enzyme N6-(lipoyl)lysine. Enzyme N6-(dihydrolipoyl)lysine + NAD+ <=> Enzyme N6-(lipoyl)lysine + NADH + H+ (R07618, EC 1.8.1.4). Catalysed by dihydrolipoyl dehydrogenase: lpdA (G7067_09385).
  Pyridoxal <=> Pyridoxal phosphate. ATP + Pyridoxal <=> ADP + Pyridoxal phosphate (R00174, EC 2.7.1.35). Catalysed by pyridoxine kinase: pdxY (G7067_08445).
  L-Methionine => S-Adenosyl-L-methionine. Orthophosphate + Diphosphate + S-Adenosyl-L-methionine <=> ATP + L-Methionine + H2O (R00177, EC 2.5.1.6). Catalysed by S-adenosylmethionine synthetase: G7067_08195.
  Cob(I)alamin => Cobamide coenzyme. ATP + Cob(I)alamin <=> Triphosphate + Cobamide coenzyme (R01492, EC 2.5.1.17). Catalysed by cob(I)alamin adenosyltransferase: G7067_11775.
  Pyridoxine <=> Pyridoxine phosphate. ATP + Pyridoxine <=> ADP + Pyridoxine phosphate (R01909, EC 2.7.1.35). Catalysed by pyridoxine kinase: pdxY.
  L-Cysteine => [Enzyme]-S-sulfanylcysteine. [Enzyme]-cysteine + L-Cysteine <=> [Enzyme]-S-sulfanylcysteine + L-Alanine (R07460, EC 2.8.1.7). Catalysed by cysteine desulfurase: G7067_10695, G7067_13035.
  Octanoic acid => [Lipoyl-carrier protein E2]-N6-octanoyl-L-lysine. ATP + Octanoic acid + Lipoyl-carrier protein E2 <=> [Lipoyl-carrier protein E2]-N6-octanoyl-L-lysine + AMP + Diphosphate (R12429, EC 6.3.1.20). Catalysed by lipoate---protein ligase: G7067_03430.

## Other genes on the map
  folK (G7067_13630): 2-amino-4-hydroxy-6-hydroxymethyldihydropteridine diphosphokinase [K00950; EC 2.7.6.3]

The pathway described above: Biosynthesis of cofactors - Leucobacter insecticola
KEGG pathway lins01240
Class: Pathway map

## Modules complete in this genome
  Riboflavin biosynthesis, plants and bacteria, GTP => riboflavin/FMN/FAD (M00125)
  Pyrimidine ribonucleotide biosynthesis, UMP => UDP/UTP,CDP/CTP (M00052)
  Coenzyme A biosynthesis, pantothenate => CoA (M00120)
  Lipoic acid biosynthesis, plants and bacteria, octanoyl-ACP => dihydrolipoyl-E2/H (M00881)
